One subsystem of Path2Models BMID000000142250, a genome-scale metabolic model of Escherichia coli O55:H7 str. RM12579: 5 reactions and 3 genes.
The model assigns no subsystems; reactions are grouped by the KEGG pathway of their KEGG reaction, so a group may be only a fragment of its pathway. Arrows are two-way because the pipeline did not curate directions.

reaction | equation | compartment | EC | gene rule | PMID
D-glyceraldehyde-3-phosphate aldose-ketose-isomerase | glycerone phosphate <=> D-glyceraldehyde 3-phosphate | intracellular | 5.3.1.1 | ECO55CA74_22645 | -
1D-myo-Inositol 3-phosphate phosphohydrolase | H2O + 1D-myo-inositol 3-phosphate(2-) <=> myo-inositol + phosphate | intracellular | 3.1.3.25 | ECO55CA74_15155 | -
1D-myo-Inositol 4-phosphate phosphohydrolase | H2O + 1D-myo-inositol 4-phosphate(2-) <=> myo-inositol + phosphate | intracellular | 3.1.3.25 | ECO55CA74_15155 | -
1D-myo-Inositol 1-phosphate phosphohydrolase | H2O + 1D-myo-inositol 1-phosphate(2-) <=> myo-inositol + phosphate | intracellular | 3.1.3.25 | ECO55CA74_15155 | -
myo-inositol-hexakisphosphate 4-phosphohydrolase | H2O + 1D-myo-inositol hexakisphosphate <=> 1D-myo-inositol 1,2,3,5,6-pentakisphosphate(10-) + phosphate | intracellular | 3.1.3.26, 3.1.3.62 | ECO55CA74_05935 | -

Subsystem: Inositol phosphate metabolism